# De Novo Triacylglycerol Biosynthesis TG(18:1(9Z)/20:3(8Z,11Z,14Z)/20:4(8Z,11Z,14Z,17Z)) (SMP0090562, PW091582)

Organism: Rattus norvegicus
Category: Metabolic

## Reactions
1. NADH + Dihydroxyacetone phosphate + Hydrogen Ion => NAD + Glycerol 3-phosphate; catalysed by Glycerol-3-phosphate dehydrogenase [NAD(+)], cytoplasmic (Gpd1l)
2. Oleoyl-CoA + Glycerol 3-phosphate => Coenzyme A + LPA(18:1(9Z)/0:0); catalysed by Glycerol-3-phosphate acyltransferase 2, mitochondrial (Gpat2)
3. Transport: LPA(18:1(9Z)/0:0) [Mitochondrial Outer Membrane] => LPA(18:1(9Z)/0:0) [Endoplasmic Reticulum Membrane]
4. LPA(18:1(9Z)/0:0) + Dihomo-gamma-Linolenoyl-CoA => Coenzyme A + PA(18:1(9Z)/20:3(8Z,11Z,14Z)); catalysed by 1-acylglycerol-3-phosphate O-acyltransferase 1
5. Water + PA(18:1(9Z)/20:3(8Z,11Z,14Z)) => DG(18:1(9Z)/20:3(8Z,11Z,14Z)/0:0) + Phosphate; catalysed by Lipin 2
6. DG(18:1(9Z)/20:3(8Z,11Z,14Z)/0:0) + Eicosatetraenoyl-CoA => Coenzyme A + TG(18:1(9Z)/20:3(8Z,11Z,14Z)/20:4(8Z,11Z,14Z,17Z)); catalysed by Diacylglycerol O-acyltransferase (Dgat1)

## Linked pathways
Glycolysis via Dihydroxyacetone phosphate

## Proteins
Glycerol-3-phosphate dehydrogenase [NAD(+)] (Gpd1l, D3ZAP9); Glycerol-3-phosphate acyltransferase 2, mitochondrial (Gpat2, D3ZI76); 1-acylglycerol-3-phosphate O-acyltransferase 1; Lipin 2; Diacylglycerol O-acyltransferase 1 (Dgat1, Q9ERM3)

## Metabolites
Coenzyme A; DG(18:1(9Z)/20:3(8Z,11Z,14Z)/0:0); Dihomo-gamma-Linolenoyl-CoA; Dihydroxyacetone phosphate; Eicosatetraenoyl-CoA; Glycerol 3-phosphate; Hydrogen Ion; LPA(18:1(9Z)/0:0); NAD; NADH; Oleoyl-CoA; PA(18:1(9Z)/20:3(8Z,11Z,14Z)); Phosphate; TG(18:1(9Z)/20:3(8Z,11Z,14Z)/20:4(8Z,11Z,14Z,17Z)); Water

## Description
A triglyceride (TG, triacylglycerol, TAG, or triacylglyceride) is an ester derived from glycerol and three fatty acids. Triglycerides are the main constituents of body fat in humans and other animals, as well as vegetable fat. They are also present in the blood to enable the bidirectional transference of adipose fat and blood glucose from the liver, and are a major component of human skin oils (Wikipedia). De novo biosynthesis of triglycerides is also known as the phosphatidic acid pathway, and it is mainly associated with the liver and adipose tissue. All membrane-localized enzymes are coloured dark green in the image. First, dihydroxyacetone phosphate (or glycerone phosphate) from glycolysis is used by the cytosolic enzyme glycerol-3-phosphate dehydrogenase [NAD(+)] to synthesize sn-glycerol 3-phosphate. Second, the mitochondrial outer membrane enzyme glycerol-3-phosphate acyltransferase esterifies an acyl-group to the sn-1 position of sn-glycerol 3-phosphate to form 1-acyl-sn-glycerol 3-phosphate (lysophosphatidic acid or LPA). The next three steps are localized to the endoplasmic reticulum membrane. The enzyme 1-acyl-sn-glycerol-3-phosphate acyltransferase converts LPA into phosphatidic acid (1,2-diacyl-sn-glycerol 3-phosphate) by esterifying an acyl-group to the sn-2 position of the glycerol backbone. Next, magnesium-dependent phosphatidate phosphatase catalyzes the conversion of phosphatidic acid into diacylglycerol. Last, the enzyme diacylglycerol O-acyltransferase synthesizes triacylglycerol from diacylglycerol and a fatty acyl-CoA.